Alanine, aspartate and glutamate metabolism in Neisseria meningitidis LNP21362
Subsystem of 1386087.3 (emmamglass/PATHGENN), a genome-scale metabolic model of Neisseria meningitidis LNP21362. It holds 18 reactions and 20 genes.
The model file names no subsystems; reactions are grouped by the subsystem or pathway that their identifiers have in BiGG, VMH, KEGG or MetaCyc, so a group may be only a fragment of its pathway.
The model names genes by KEGG entries, such as nme:NMB0401. These are probably homologs, not this organism's own genes.

1. (S)-1-Pyrroline-5-Carboxylate:Nadp+ Oxidoreductase (rxn33563_c), EC 1.5.1.12
   NADP + 1-Pyrroline-5-carboxylate + 2 H2O ⇌ NADPH + L-Glutamate + H+  (cytosol)
   Genes: nme:NMB0401

2. 1-Pyrroline-5-Carboxylate Dehydrogenase (rxn32901_c), EC 1.5.1.12
   NAD + 2 H2O + 1-Pyrroline-5-carboxylate ⇌ NADH + L-Glutamate + H+  (cytosol)
   Genes: nme:NMB0401

3. Glucosamine--Fructose-6-Phosphate Aminotransferase (Isomerizing) (rxn32371_c), EC 2.6.1.16
   L-Glutamine + D-fructose-6-phosphate ⇌ D-Glucosamine phosphate + L-Glutamate  (cytosol)
   Genes: red:roselon_00100 or nme:NMB0031

4. ALT (rxn38029_c), EC 2.6.1.2
   2-Oxoglutarate + L-Alanine ⇌ Pyruvate + L-Glutamate  (cytosol)
   Genes: nme:NMB1473

5. L-Glutamate:NAD+ oxidoreductase (deaminating) (rxn19827_c), EC 1.4.1.2, 1.4.1.3, 1.4.1.4
   H2O + NAD + L-Glutamate ⇌ NADH + NH3 + 2-Oxoglutarate + H+  (cytosol)
   Genes: nme:NMB1476

6. Glutamate Dehydrogenase 2 (rxn27887_c), EC 1.4.1.3, 1.4.1.4
   H2O + NADP + L-Glutamate ⇌ NADPH + NH3 + 2-Oxoglutarate + H+  (cytosol)
   Genes: nme:NMB1710

7. 2-oxoglutarate-glutamate aminotransferase (rxn30355_c), EC 2.6.1.1
   2-Oxoglutarate + L-Aspartate ⇌ L-Glutamate + Oxaloacetate  (cytosol)
   Genes: pmut:DPM13_18890 or nme:NMB0540

8. Glutamate-Ammonia Ligase (rxn19836_c), EC 6.3.1.2
   ATP + NH3 + L-Glutamate → ADP + Phosphate + L-Glutamine + H+  (cytosol)
   Genes: nme:NMB0359

9. GLUN (rxn30680_c), EC 3.5.1.2, 3.5.1.38, 6.3.5.4
   H2O + L-Glutamine → NH3 + L-Glutamate  (cytosol)
   Genes: haxi:HAALTHF_04080n or nmm:NMBM01240149_0332 or nmp:NMBB_2113

10. 2-Oxosuccinamate amidohydrolase (rxn24177_c), EC 3.5.1.-, 3.5.1.3
   2-Oxosuccinamate + H2O ⇌ NH3 + Oxaloacetate  (cytosol)
   Genes: hgn:E6W36_08880

11. 2-Oxoglutaramate amidohydrolase (rxn31885_c), EC 3.5.1.-, 3.5.1.111, 3.5.1.3
   2-Oxoglutaramate + H2O ⇌ NH3 + 2-Oxoglutarate  (cytosol)
   Genes: hgn:E6W36_08880

12. Succinate-Semialdehyde Dehydrogenase (Nad(P)+) (rxn32195_c), EC 1.2.1.16, 1.2.1.79
   4-Oxobutanoate + H2O + NADP ⇌ NADPH + Succinate + 2 H+  (cytosol)
   Genes: nme:NMB1353 or nme:NMB1488

13. Succinate-semialdehyde dehydrogenase (rxn31894_c), EC 1.2.1.16, 1.2.1.24
   H2O + NAD + 4-Oxobutanoate ⇌ NADH + Succinate + 2 H+  (cytosol)
   Genes: nme:NMB1353 or nme:NMB1488

14. ASNN (rxn30618_c), EC 3.5.1.1, 3.5.1.38
   L-Asparagine + H2O → NH3 + L-Aspartate  (cytosol)
   Genes: nmh:NMBH4476_0533

15. ARGSS (rxn27717_c), EC 6.3.4.5
   Citrulline + ATP + L-Aspartate → L-Argininosuccinate + PPi + AMP + 2 H+  (cytosol)
   Genes: nme:NMB2129

16. 2-(Nomega-L-arginino)succinate arginine-lyase (fumarate-forming) (rxn27716_c), EC 4.3.2.1
   L-Argininosuccinate ⇌ L-Arginine + Fumarate  (cytosol)
   Genes: nme:NMB0637

17. L-Aspartate ammonia-lyase (rxn00347_c), EC 3.5.1.38, 4.3.1.1
   L-Aspartate ⇌ NH3 + Fumarate  (cytosol)
   Genes: nmp:NMBB_1375

18. L-ASPARTATE-OXIDASE-RXN (rxn32053_c), EC 1.4.3.16, 1.4.3.2
   H2O + O2 + L-Aspartate → NH3 + H2O2 + Oxaloacetate  (cytosol)
   Genes: nmp:NMBB_0431

Genes: nme:NMB0401, red:roselon_00100, nme:NMB0031, nme:NMB1473, haxi:HAALTHF_04080n, nmm:NMBM01240149_0332, nmp:NMBB_2113, nme:NMB1353, nme:NMB1488, nme:NMB1476, nme:NMB1710, nme:NMB0359, nmh:NMBH4476_0533, nme:NMB2129, nmp:NMBB_1375, pmut:DPM13_18890, nme:NMB0540, hgn:E6W36_08880, nme:NMB0637, nmp:NMBB_0431